One carbon pool by folate in Pasteurella multocida
Subsystem of KBase model GCF_000754275.1, a genome-scale metabolic model of Pasteurella multocida. It holds 7 reactions and 4 genes.
The model file names no subsystems; reactions are grouped by the subsystem or pathway that their identifiers have in BiGG, VMH, KEGG or MetaCyc, so a group may be only a fragment of its pathway.

1. 5-methyltetrahydrofolate:NADP+ oxidoreductase, EC 1.5.1.20
   NADP + 5-Methyltetrahydrofolate <=> NADPH + H+ + 5-10-Methylenetetrahydrofolate  (cytosol)
   Genes: DR93_RS08970
   KEGG R01224

2. 5,10-methylenetetrahydrofolate:NADP+ oxidoreductase, EC 1.5.1.5
   NADP + 5-10-Methylenetetrahydrofolate <=> NADPH + 5-10-Methenyltetrahydrofolate  (cytosol)
   Genes: DR93_RS10555
   KEGG R01220

3. 5,10-Methenyltetrahydrofolate 5-hydrolase(decyclizing), EC 3.5.4.9
   H2O + 5-10-Methenyltetrahydrofolate <=> H+ + 10-Formyltetrahydrofolate  (cytosol)
   Genes: DR93_RS10555
   KEGG R01655

4. 5-methyltetrahydrofolate:NAD+ oxidoreductase, EC 1.5.1.20
   NAD + 5-Methyltetrahydrofolate <=> NADH + H+ + 5-10-Methylenetetrahydrofolate  (cytosol)
   Genes: DR93_RS08970
   KEGG R07168

5. 5-Formyltetrahydrofolate cyclo-ligase (ADP-forming), EC 6.3.3.2
   ATP + 5-Formyltetrahydrofolate => ADP + Phosphate + 5-10-Methenyltetrahydrofolate  (cytosol)
   Genes: DR93_RS03135
   KEGG R02301

6. 5,6,7,8-Tetrahydrofolate:NADP+ oxidoreductase, EC 1.5.1.3
   NADP + Tetrahydrofolate <=> NADPH + H+ + Dihydrofolate  (cytosol)
   Genes: DR93_RS00205
   KEGG R00939

7. Dihydrofolate:NADP+ oxidoreductase, EC 1.5.1.3
   NADP + Dihydrofolate <=> NADPH + H+ + Folate  (cytosol)
   Genes: DR93_RS00205
   KEGG R02236